mono-trans, poly-cis decaprenyl phosphate biosynthesis in an organism or community that the file does not name
Subsystem of agita_genomic (mishakula-group/Dechloromonas_agitata_GSM), a genome-scale metabolic model of an organism or community that the file does not name. It holds 3 reactions and 1 gene.

- Isopentenyldiphosphate-c0 <=> DMAPP-c0 in the cytosol. Isopentenyl-diphosphate delta3-delta2-isomerase (EC 5.3.3.2), no gene assigned.
- Isopentenyldiphosphate-c0 + DMAPP-c0 <=> PPi-c0 + H+-c0 + Geranyldiphosphate-c0 in the cytosol. GPPSYN-RXN (EC 2.5.1.1), encoded by NZ_KI912532_1_3431477_3432358.
- Isopentenyl phosphate <=> DMAP in the cytosol. Isopentenyl phosphate isomerase (EC 5.3.3.2), no gene assigned.